Cardiolipin Biosynthesis CL(i-12:0/a-17:0/i-19:0/a-15:0)[rac] (SMP0420275)

Organism: Mus musculus
Category: Metabolite Pathway / Metabolic

Description:
Cardiolipin (CL) is an important component of the inner mitochondrial membrane where it constitutes about 20% of the total lipid composition. It is essential for the optimal function of numerous enzymes that are involved in mitochondrial energy metabolism (Wikipedia). Cardiolipin biosynthesis occurs mainly in the mitochondria, but there also exists an alternative synthesis route for CDP-diacylglycerol that takes place in the endoplasmic reticulum. This second route may supplement this pathway. All membrane-localized enzymes are coloured dark green in the image. First, dihydroxyacetone phosphate (or glycerone phosphate) from glycolysis is used by the cytosolic enzyme glycerol-3-phosphate dehydrogenase [NAD(+)] to synthesize sn-glycerol 3-phosphate. Second, the mitochondrial outer membrane enzyme glycerol-3-phosphate acyltransferase esterifies an acyl-group to the sn-1 position of sn-glycerol 3-phosphate to form 1-acyl-sn-glycerol 3-phosphate (lysophosphatidic acid or LPA). Third, the enzyme 1-acyl-sn-glycerol-3-phosphate acyltransferase converts LPA into phosphatidic acid (PA or 1,2-diacyl-sn-glycerol 3-phosphate) by esterifying an acyl-group to the sn-2 position of the glycerol backbone. PA is then transferred to the inner mitochondrial membrane to continue cardiolipin synthesis. Fourth, magnesium-dependent phosphatidate cytidylyltransferase catalyzes the conversion of PA into CDP-diacylglycerol. Fifth, CDP-diacylglycerol--glycerol-3-phosphate 3-phosphatidyltransferase synthesizes phosphatidylglycerophosphate (PGP). Sixth, phosphatidylglycerophosphatase and protein-tyrosine phosphatase dephosphorylates PGP to form phosphatidylglycerol (PG). Last, cardiolipin synthase catalyzes the synthesis of cardiolipin by transferring a phosphatidyl group from a second CDP-diacylglycerol to PG. It requires a divalent metal cation cofactor.

Reactions among these elements:
1. Dihydroxyacetone phosphate + NADH => Glycerol 3-phosphate + NAD; catalysed by Glycerol-3-phosphate dehydrogenase [NAD(+)], cytoplasmic (Gpd1)
2. Isododecanoyl-CoA + Glycerol 3-phosphate => Coenzyme A + LysoPA(i-12:0/0:0); catalysed by Glycerol-3-phosphate acyltransferase
3. LysoPA(i-12:0/0:0) + Anteisoheptadecanoyl-CoA => PA(i-12:0/a-17:0) + Coenzyme A; catalysed by 1-Acyl-sn-glycerol-3-phosphate acyltransferase epsilon
4. Cytidine triphosphate + PA(i-12:0/a-17:0) => Pyrophosphate + CDP-DG(i-12:0/a-17:0); catalysed by Phosphatidate cytidylyltransferase 2
5. CDP-DG(i-12:0/a-17:0) + Glycerol 3-phosphate => PGP(i-12:0/a-17:0) + Cytidine monophosphate; catalysed by CDP-diacylglycerol--glycerol-3-phosphate 3-phosphatidyltransferase, mitochondrial

Proteins:
Glycerol-3-phosphate dehydrogenase [NAD(+)], cytoplasmic (Gpd1, P13707); Glycerol-3-phosphate dehydrogenase [NAD(+)], cytoplasmic (Gpd1, Q5DTS5); 1-Acyl-sn-glycerol-3-phosphate acyltransferase epsilon (Agpat5, Q9D1E8); 1-acyl-sn-glycerol-3-phosphate acyltransferase epsilon (Agpat5, Q8CGN6); Phosphatidate cytidylyltransferase 2 (Cds2, Q99L43); Phosphatidate cytidylyltransferase 2 (Cds2, Q6NSU1); CDP-diacylglycerol--glycerol-3-phosphate 3-phosphatidyltransferase, mitochondrial (Pgs1, Q8BHF7); CDP-diacylglycerol--glycerol-3-phosphate 3-phosphatidyltransferase, mitochondrial (Pgs1, Q8R4R7); Phosphatidylglycerophosphatase and protein-tyrosine phosphatase 1 (Ptpmt1, Q66GT5); Phosphatidylglycerophosphatase and protein-tyrosine phosphatase 1 (Ptpmt1, Q9D622); Glycerol-3-phosphate acyltransferase; Cardiolipin synthase

Genes in the diagram:
Gpam, Crls1

Metabolites:
Anteisoheptadecanoyl-CoA; CDP-DG(i-12:0/a-17:0); CDP-DG(i-19:0/a-15:0); Coenzyme A; Cytidine monophosphate; Cytidine triphosphate; Dihydroxyacetone phosphate; Glycerol 3-phosphate; Hydrogen Ion; Isododecanoyl-CoA; LysoPA(i-12:0/0:0); NAD; NADH; PA(i-12:0/a-17:0); PG(16:0/16:0); PGP(i-12:0/a-17:0); Phosphate; Pyrophosphate; Water

References:
PMID 3027100, PMID 3755721, PMID 3015943, PMID 1721057, PMID 16682971, PMID 16141072